Faecimonas_gallistercoris_corn_gapFilled_adapted (ParkinsonLab/Chicken_microbiome): long chain fatty acid ester synthesis (engineered)
Organism: an organism or community that the file does not name
33 reactions and 1 gene.

- ATP + CoA + Butyrate -> PPi + H+ + AMP + Butyryl-CoA in the cytosol. Butanoate:CoA ligase (AMP-forming) (EC 6.2.1.2, 6.2.1.3), encoded by k141_313_29359_27683. KEGG R01176; MetaNetX MNXR106852.
- ATP + CoA + Palmitate -> PPi + H+ + AMP + Palmitoyl-CoA in the cytosol. Palmitate:CoA ligase (AMP-forming) (EC 6.2.1.2, 6.2.1.3), encoded by k141_313_29359_27683. KEGG R01280; MetaNetX MNXR99153.
- ATP + CoA + fa1 -> PPi + AMP + fa1coa in the cytosol. FACOAL140(ISO) (EC 6.2.1.2, 6.2.1.3), encoded by k141_313_29359_27683.
- ATP + CoA + fa4 -> PPi + AMP + fa4coa in the cytosol. FACOAL150(anteiso) (EC 6.2.1.2, 6.2.1.3), encoded by k141_313_29359_27683.
- ATP + CoA + fa3 -> PPi + AMP + fa3coa in the cytosol. FACOAL150(ISO) (EC 6.2.1.2, 6.2.1.3), encoded by k141_313_29359_27683.
- ATP + CoA + fa6 -> PPi + AMP + fa6coa in the cytosol. FACOAL160(ISO) (EC 6.2.1.2, 6.2.1.3), encoded by k141_313_29359_27683.
- ATP + CoA + fa12 -> PPi + AMP + fa12coa in the cytosol. FACOAL170(anteiso) (EC 6.2.1.2, 6.2.1.3), encoded by k141_313_29359_27683.
- ATP + CoA + fa11 -> PPi + AMP + fa11coa in the cytosol. FACOAL170(ISO) (EC 6.2.1.2, 6.2.1.3), encoded by k141_313_29359_27683.
- ATP + CoA + Myristic acid -> PPi + H+ + AMP + Myristoyl-CoA in the cytosol. acyl-coenzyme A ligase (EC 6.2.1.2, 6.2.1.3), encoded by k141_313_29359_27683.
- ATP [cytosol] + CoA [cytosol] + H+ [extracellular space] + Decanoate [extracellular space] -> PPi [cytosol] + 2 H+ [cytosol] + AMP [cytosol] + Decanoyl-CoA [cytosol]. fatty-acid-CoA ligase (decanoate transport via vectoral Co-A coupling) (EC 6.2.1.2, 6.2.1.3), encoded by k141_313_29359_27683.
- ATP [cytosol] + CoA [cytosol] + H+ [extracellular space] + ddca [extracellular space] -> PPi [cytosol] + 2 H+ [cytosol] + AMP [cytosol] + Lauroyl-CoA [cytosol]. fatty-acid-CoA ligase (dodecanoate transport via vectoral Co-A coupling) (EC 6.2.1.2, 6.2.1.3), encoded by k141_313_29359_27683.
- ATP [cytosol] + CoA [cytosol] + H+ [extracellular space] + Myristic acid [extracellular space] -> PPi [cytosol] + 2 H+ [cytosol] + AMP [cytosol] + Myristoyl-CoA [cytosol]. fatty-acid-CoA ligase (tetradecanoate transport via vectoral Co-A coupling) (EC 6.2.1.2, 6.2.1.3), encoded by k141_313_29359_27683.
- ATP [cytosol] + CoA [cytosol] + H+ [extracellular space] + tetradecenoate [extracellular space] -> PPi [cytosol] + H+ [cytosol] + AMP [cytosol] + Tetradecenoyl-CoA [cytosol]. fatty-acid-CoA ligase (tetradecenoate transport via vectoral Co-A coupling) (EC 6.2.1.2, 6.2.1.3), encoded by k141_313_29359_27683.
- ATP [cytosol] + CoA [cytosol] + H+ [extracellular space] + Palmitate [extracellular space] -> PPi [cytosol] + 2 H+ [cytosol] + AMP [cytosol] + Palmitoyl-CoA [cytosol]. fatty-acid-CoA ligase (hexadecanoate transport via vectoral Co-A coupling) (EC 6.2.1.2, 6.2.1.3), encoded by k141_313_29359_27683.
- ATP [cytosol] + CoA [cytosol] + H+ [extracellular space] + hexadecenoate [extracellular space] -> PPi [cytosol] + H+ [cytosol] + AMP [cytosol] + Hexadecenoyl-CoA [cytosol]. fatty-acid-CoA ligase (hexadecenoate transport via vectoral Co-A coupling) (EC 6.2.1.2, 6.2.1.3), encoded by k141_313_29359_27683.
- ATP [cytosol] + CoA [cytosol] + H+ [extracellular space] + ocdca [extracellular space] -> PPi [cytosol] + 2 H+ [cytosol] + AMP [cytosol] + strcoa [cytosol]. fatty-acid-CoA ligase (octadecanoate transport via vectoral Co-A coupling) (EC 6.2.1.2, 6.2.1.3), encoded by k141_313_29359_27683.
- ATP [cytosol] + CoA [cytosol] + H+ [extracellular space] + octadecenoate [extracellular space] -> PPi [cytosol] + H+ [cytosol] + AMP [cytosol] + Octadecenoyl-CoA [cytosol]. fatty-acid-CoA ligase (octadecenoate transport via vectoral Co-A coupling) (EC 6.2.1.2, 6.2.1.3), encoded by k141_313_29359_27683.
- ATP [cytosol] + CoA [cytosol] + H+ [extracellular space] + Hexanoate [extracellular space] -> PPi [cytosol] + 2 H+ [cytosol] + AMP [cytosol] + Hexanoyl-CoA [cytosol]. fatty-acid-CoA ligase (hexanoate transport via vectoral Co-A coupling) (EC 6.2.1.2, 6.2.1.3), encoded by k141_313_29359_27683.
- ATP [cytosol] + CoA [cytosol] + H+ [extracellular space] + octanoate [extracellular space] -> PPi [cytosol] + 2 H+ [cytosol] + AMP [cytosol] + Octanoyl-CoA [cytosol]. fatty-acid-CoA ligase (octanoate transport via vectoral Co-A coupling) (EC 6.2.1.2, 6.2.1.3), encoded by k141_313_29359_27683.
- ATP + CoA + octanoate -> PPi + H+ + AMP + Octanoyl-CoA in the cytosol. octanoyl-CoA ligase (EC 6.2.1.2, 6.2.1.3), encoded by k141_313_29359_27683. MetaNetX MNXR99205.
- ATP + CoA + octadecynoate -> PPi + AMP + Octadecynoyl-CoA in the cytosol. fatty-acid--CoA ligase (octadecynoate) (EC 6.2.1.2, 6.2.1.3), encoded by k141_313_29359_27683.
- ATP + CoA + ocdca -> PPi + H+ + AMP + strcoa in the cytosol. acyl-coenzyme A ligase (EC 6.2.1.2, 6.2.1.3), encoded by k141_313_29359_27683. MetaNetX MNXR99164.
- ATP + CoA + ddca -> PPi + H+ + AMP + Lauroyl-CoA in the cytosol. acyl-coenzyme A ligase (EC 6.2.1.2, 6.2.1.3), encoded by k141_313_29359_27683. MetaNetX MNXR120051.
- ATP + CoA + Decanoate -> PPi + H+ + AMP + Decanoyl-CoA in the cytosol. fatty-acid--CoA ligase (decanoate), peroxisomal (EC 6.2.1.2, 6.2.1.3), encoded by k141_313_29359_27683. MetaNetX MNXR118203.
- ATP + CoA + Fatty acid (Iso-C16:1) <-> PPi + H+ + AMP + Iso-C16:1 CoA in the cytosol. fatty-acid--CoA ligase (Iso-C16:1) (EC 6.2.1.2, 6.2.1.3), encoded by k141_313_29359_27683.
- ATP + CoA + Fatty acid (Anteiso-C17:1) <-> PPi + H+ + AMP + Anteiso-C17:1 CoA in the cytosol. fatty-acid--CoA ligase (anteiso-C17:1) (EC 6.2.1.2, 6.2.1.3), encoded by k141_313_29359_27683.
- ATP + CoA + Fatty acid (Iso-C17:1) <-> PPi + H+ + AMP + Iso-C17:1 CoA in the cytosol. fatty-acid--CoA ligase (Iso-C17:1) (EC 6.2.1.2, 6.2.1.3), encoded by k141_313_29359_27683.
- ATP + CoA + fa1 -> PPi + AMP + Iso-C14:0 CoA in the cytosol. fatty-acid--CoA ligase (Iso-C14:0) (EC 6.2.1.2, 6.2.1.3), encoded by k141_313_29359_27683.
- ATP + CoA + fa4 -> PPi + AMP + Anteiso-C15:0 CoA in the cytosol. fatty-acid--CoA ligase (anteiso-C15:0) (EC 6.2.1.2, 6.2.1.3), encoded by k141_313_29359_27683.
- ATP + CoA + fa3 -> PPi + AMP + Iso-C15:0 CoA in the cytosol. fatty-acid--CoA ligase (Iso-C15:0) (EC 6.2.1.2, 6.2.1.3), encoded by k141_313_29359_27683.
- ATP + CoA + fa6 -> PPi + AMP + Iso-C16:0 CoA in the cytosol. fatty-acid--CoA ligase (Iso-C16:0) (EC 6.2.1.2, 6.2.1.3), encoded by k141_313_29359_27683.
- ATP + CoA + fa11 -> PPi + AMP + Iso-C17:0 CoA in the cytosol. fatty-acid--CoA ligase (Iso-C17:0) (EC 6.2.1.2, 6.2.1.3), encoded by k141_313_29359_27683.
- ATP + CoA + Oleate -> PPi + H+ + AMP + cis-octadec-9-enoyl-coa in the cytosol. acyl coa transferase (c18:1(c9)) (EC 6.2.1.2, 6.2.1.3), encoded by k141_313_29359_27683. MetaNetX MNXR122919.